Prevotella_sp._TF2-5_[PrespTF25_FD]-draft (thh32/MiMiC2): 6-gingerol analog biosynthesis (engineered)
Organism: Prevotella sp.
33 reactions and 2 genes.

reaction | equation | compartment | EC | gene rule | PMID
Butanoate:CoA ligase (AMP-forming) | ATP + CoA + Butyrate -> H+ + PPi + AMP + Butyryl-CoA | cytosol | 6.2.1.2 | scaffold00001_304029_305585 or scaffold00001_507530_505830 | -
Palmitate:CoA ligase (AMP-forming) | ATP + CoA + Palmitate -> H+ + PPi + AMP + Palmitoyl-CoA | cytosol | 6.2.1.3 | scaffold00001_507530_505830 | -
FACOAL140(ISO) | ATP + CoA + fa1 -> PPi + AMP + fa1coa | cytosol | 6.2.1.3 | scaffold00001_507530_505830 | -
FACOAL150(anteiso) | ATP + CoA + fa4 -> PPi + AMP + fa4coa | cytosol | 6.2.1.3 | scaffold00001_507530_505830 | -
FACOAL150(ISO) | ATP + CoA + fa3 -> PPi + AMP + fa3coa | cytosol | 6.2.1.3 | scaffold00001_507530_505830 | -
FACOAL160(ISO) | ATP + CoA + fa6 -> PPi + AMP + fa6coa | cytosol | 6.2.1.3 | scaffold00001_507530_505830 | -
FACOAL170(anteiso) | ATP + CoA + fa12 -> PPi + AMP + fa12coa | cytosol | 6.2.1.3 | scaffold00001_507530_505830 | -
FACOAL170(ISO) | ATP + CoA + fa11 -> PPi + AMP + fa11coa | cytosol | 6.2.1.3 | scaffold00001_507530_505830 | -
acyl-coenzyme A ligase | ATP + CoA + Myristic acid -> H+ + PPi + AMP + Myristoyl-CoA | cytosol | 6.2.1.3 | scaffold00001_507530_505830 | -
fatty-acid-CoA ligase (decanoate transport via vectoral Co-A coupling) | ATP [cytosol] + CoA [cytosol] + H+ [extracellular space] + Decanoate [extracellular space] -> 2 H+ [cytosol] + PPi [cytosol] + AMP [cytosol] + Decanoyl-CoA [cytosol] | several | 6.2.1.3 | scaffold00001_507530_505830 | -
fatty-acid-CoA ligase (dodecanoate transport via vectoral Co-A coupling) | ATP [cytosol] + CoA [cytosol] + H+ [extracellular space] + ddca [extracellular space] -> 2 H+ [cytosol] + PPi [cytosol] + AMP [cytosol] + Lauroyl-CoA [cytosol] | several | 6.2.1.3 | scaffold00001_507530_505830 | -
fatty-acid-CoA ligase (tetradecanoate transport via vectoral Co-A coupling) | ATP [cytosol] + CoA [cytosol] + H+ [extracellular space] + Myristic acid [extracellular space] -> 2 H+ [cytosol] + PPi [cytosol] + AMP [cytosol] + Myristoyl-CoA [cytosol] | several | 6.2.1.3 | scaffold00001_507530_505830 | -
fatty-acid-CoA ligase (tetradecenoate transport via vectoral Co-A coupling) | ATP [cytosol] + CoA [cytosol] + H+ [extracellular space] + tetradecenoate [extracellular space] -> H+ [cytosol] + PPi [cytosol] + AMP [cytosol] + Tetradecenoyl-CoA [cytosol] | several | 6.2.1.3 | scaffold00001_507530_505830 | -
fatty-acid-CoA ligase (hexadecanoate transport via vectoral Co-A coupling) | ATP [cytosol] + CoA [cytosol] + H+ [extracellular space] + Palmitate [extracellular space] -> 2 H+ [cytosol] + PPi [cytosol] + AMP [cytosol] + Palmitoyl-CoA [cytosol] | several | 6.2.1.3 | scaffold00001_507530_505830 | -
fatty-acid-CoA ligase (hexadecenoate transport via vectoral Co-A coupling) | ATP [cytosol] + CoA [cytosol] + H+ [extracellular space] + hexadecenoate [extracellular space] -> H+ [cytosol] + PPi [cytosol] + AMP [cytosol] + Hexadecenoyl-CoA [cytosol] | several | 6.2.1.3 | scaffold00001_507530_505830 | -
fatty-acid-CoA ligase (octadecanoate transport via vectoral Co-A coupling) | ATP [cytosol] + CoA [cytosol] + H+ [extracellular space] + ocdca [extracellular space] -> 2 H+ [cytosol] + PPi [cytosol] + AMP [cytosol] + strcoa [cytosol] | several | 6.2.1.3 | scaffold00001_507530_505830 | -
fatty-acid-CoA ligase (octadecenoate transport via vectoral Co-A coupling) | ATP [cytosol] + CoA [cytosol] + H+ [extracellular space] + octadecenoate [extracellular space] -> H+ [cytosol] + PPi [cytosol] + AMP [cytosol] + Octadecenoyl-CoA [cytosol] | several | 6.2.1.3 | scaffold00001_507530_505830 | -
fatty-acid-CoA ligase (hexanoate transport via vectoral Co-A coupling) | ATP [cytosol] + CoA [cytosol] + H+ [extracellular space] + Hexanoate [extracellular space] -> 2 H+ [cytosol] + PPi [cytosol] + AMP [cytosol] + Hexanoyl-CoA [cytosol] | several | 6.2.1.3 | scaffold00001_507530_505830 | -
fatty-acid-CoA ligase (octanoate transport via vectoral Co-A coupling) | ATP [cytosol] + CoA [cytosol] + H+ [extracellular space] + octanoate [extracellular space] -> 2 H+ [cytosol] + PPi [cytosol] + AMP [cytosol] + Octanoyl-CoA [cytosol] | several | 6.2.1.3 | scaffold00001_507530_505830 | -
octanoyl-CoA ligase | ATP + CoA + octanoate -> H+ + PPi + AMP + Octanoyl-CoA | cytosol | 6.2.1.3 | scaffold00001_507530_505830 | -
fatty-acid--CoA ligase (octadecynoate) | ATP + CoA + octadecynoate -> PPi + AMP + Octadecynoyl-CoA | cytosol | 6.2.1.3 | scaffold00001_507530_505830 | -
acyl-coenzyme A ligase | ATP + CoA + ocdca -> H+ + PPi + AMP + strcoa | cytosol | 6.2.1.3 | scaffold00001_507530_505830 | -
acyl-coenzyme A ligase | ATP + CoA + ddca -> H+ + PPi + AMP + Lauroyl-CoA | cytosol | 6.2.1.3 | scaffold00001_507530_505830 | -
fatty-acid--CoA ligase (decanoate), peroxisomal | ATP + CoA + Decanoate -> H+ + PPi + AMP + Decanoyl-CoA | cytosol | 6.2.1.3 | scaffold00001_507530_505830 | -
fatty-acid--CoA ligase (Iso-C16:1) | ATP + CoA + Fatty acid (Iso-C16:1) <-> H+ + PPi + AMP + Iso-C16:1 CoA | cytosol | 6.2.1.3 | scaffold00001_507530_505830 | -
fatty-acid--CoA ligase (anteiso-C17:1) | ATP + CoA + Fatty acid (Anteiso-C17:1) <-> H+ + PPi + AMP + Anteiso-C17:1 CoA | cytosol | 6.2.1.3 | scaffold00001_507530_505830 | -
fatty-acid--CoA ligase (Iso-C17:1) | ATP + CoA + Fatty acid (Iso-C17:1) <-> H+ + PPi + AMP + Iso-C17:1 CoA | cytosol | 6.2.1.3 | scaffold00001_507530_505830 | -
fatty-acid--CoA ligase (Iso-C14:0) | ATP + CoA + fa1 -> PPi + AMP + Iso-C14:0 CoA | cytosol | 6.2.1.3 | scaffold00001_507530_505830 | -
fatty-acid--CoA ligase (anteiso-C15:0) | ATP + CoA + fa4 -> PPi + AMP + Anteiso-C15:0 CoA | cytosol | 6.2.1.3 | scaffold00001_507530_505830 | -
fatty-acid--CoA ligase (Iso-C15:0) | ATP + CoA + fa3 -> PPi + AMP + Iso-C15:0 CoA | cytosol | 6.2.1.3 | scaffold00001_507530_505830 | -
fatty-acid--CoA ligase (Iso-C16:0) | ATP + CoA + fa6 -> PPi + AMP + Iso-C16:0 CoA | cytosol | 6.2.1.3 | scaffold00001_507530_505830 | -
fatty-acid--CoA ligase (Iso-C17:0) | ATP + CoA + fa11 -> PPi + AMP + Iso-C17:0 CoA | cytosol | 6.2.1.3 | scaffold00001_507530_505830 | -
acyl coa transferase (c18:1(c9)) | ATP + CoA + Oleate -> H+ + PPi + AMP + cis-octadec-9-enoyl-coa | cytosol | 6.2.1.3 | scaffold00001_507530_505830 | -